SRR9206196.asm1 (Gibbons-Lab/2021_microbiome_course_data): Pentose and glucuronate interconversions
Organism: an organism or community that the file does not name
3 reactions and 2 genes.
The model file names no subsystems; reactions are grouped by the subsystem or pathway that their identifiers have in BiGG, VMH, KEGG or MetaCyc, so a group may be only a fragment of its pathway.

reaction | equation | compartment | EC | gene rule | PMID
ABFA: Alpha-N-arabinofuranosidase | Alpha-L-Arabinan (3 subunits) + 2 H2O -> 3 L-Arabinose | extracellular space | - | k141_257_21 | -
ABTpp2: D-arabinitol transport in via proton symporter | D-Arabitol [extracellular space] + H+ [extracellular space] -> D-Arabitol [cytosol] + H+ [cytosol] | several | - | k141_324_203 | -
ABTDG: D-arabitol dehydrogenase | D-Arabitol + Nicotinamide adenine dinucleotide <-> H+ + Nicotinamide adenine dinucleotide - reduced + D-Xylulose | cytosol | 1.1.1.11 | - | -

Genes: k141_257_21, k141_324_203